blankName (saracardoso/Metabolic_Models): Drug metabolism (part 3 of 4)
Organism: Homo sapiens
572 reactions and 55 genes.

280. glucuronidation of 4-OH-midazolam in enterocytes
   UDP-glucuronate + 4-OH-midazolam → H+ + UDP + 4-OH-midazolam-glucuronide  (endoplasmic reticulum)
   Genes: UGT2B4 or UGT2B7 or UGT1A4
   Evidence: PMID 8689807, 3196361, 8185679, 18256203, 17998299 Closed in the default model.

281. 4HMDGLUCitr
   4-OH-midazolam-glucuronide [endoplasmic reticulum] → 4-OH-midazolam-glucuronide [cytosol] Closed in the default model.

282. oxidation of midazolam to 4-OH-midazolam in hepatocytes, EC 1.14.13.-, 1.14.14.1
   H+ + NADPH + O2 + Midazolam → H2O + NADP+ + 4-OH-midazolam  (endoplasmic reticulum)
   Genes: CYP3A5 or CYP3A4
   Evidence: PMID 8689807, 3196361, 8185679, 18256203, 17635335 Closed in the default model.

283. 4OHMDZitr
   4-OH-midazolam [endoplasmic reticulum] → 4-OH-midazolam [cytosol] Closed in the default model.

284. efflux of 4-OH-midazolam into hepatic vein
   4-OH-midazolam [cytosol] → 4-OH-midazolam [extracellular]
   Evidence: PMID 18256203, 7199324 Closed in the default model.

285. oxidation of triol metabolite to 3-keto-5,6,-dihydroxy-pravastatin in hepatocytes, EC 1.14.13.-
   H+ + NADPH + O2 + triol metabolite of pravastatin → 2 H2O + NADP+ + 3-keto-5,6,-dihydroxy-pravastatin  (endoplasmic reticulum)
   Genes: CYP3A4
   Evidence: PMID 9929499, 1680649, 9804052, 11192474 Closed in the default model.

286. 56DHPVSitr
   3-keto-5,6,-dihydroxy-pravastatin [endoplasmic reticulum] → 3-keto-5,6,-dihydroxy-pravastatin [cytosol] Closed in the default model.

287. efflux of 3-keto-5,6,-dihydroxy-pravastatin into bile
   ATP [cytosol] + H2O [cytosol] + 3-keto-5,6,-dihydroxy-pravastatin [cytosol] → ADP [cytosol] + H+ [cytosol] + Pi [cytosol] + 3-keto-5,6,-dihydroxy-pravastatin [extracellular]
   Genes: ABCC2 or ABCB11 or ABCG2
   Evidence: PMID 16714062, 17177112 Closed in the default model.

288. exit of 3-keto-5,6,-dihydroxy-pravastatin into hepatic vein
   3-keto-5,6,-dihydroxy-pravastatin [cytosol] → 3-keto-5,6,-dihydroxy-pravastatin [extracellular]
   Evidence: PMID 1680649, 11192473, 9804052, 16714062, 18563955 Closed in the default model.

289. glucuronidation of 5-hydroxy-fluvastatin
   UDP-glucuronate + 5-hydroxy-fluvastatin → H+ + UDP + 5-hydroxy-fluvastatin-glucuronide  (endoplasmic reticulum)
   Evidence: PMID 8104114 Closed in the default model.

290. oxidation of fluvastatin to 5-hydroxy-fluvastatin in hepatocytes, EC 1.14.13.-, 1.14.14.1
   H+ + NADPH + O2 + fluvastatin → H2O + NADP+ + 5-hydroxy-fluvastatin  (endoplasmic reticulum)
   Genes: CYP2D6 or CYP2C9 or CYP2C8 or CYP3A4
   Evidence: PMID 10064574, 11368292, 8104114, 9804052 Closed in the default model.

291. glucuronidation of 6-hydroxy-fluvastatin
   UDP-glucuronate + 5-hydroxy-fluvastatin → H+ + UDP + 6-hydroxy-fluvastatin-glucuronide  (endoplasmic reticulum)
   Evidence: PMID 8104114 Closed in the default model.

292. 5OHFVSitr
   5-hydroxy-fluvastatin [endoplasmic reticulum] → 5-hydroxy-fluvastatin [cytosol] Closed in the default model.

293. efflux of 5-hydroxy-fluvastatin into bile for excretion into faeces
   ATP [cytosol] + H2O [cytosol] + 5-hydroxy-fluvastatin [cytosol] → ADP [cytosol] + H+ [cytosol] + Pi [cytosol] + 5-hydroxy-fluvastatin [extracellular] Closed in the default model.

294. excretion of 6-alpha-OH-gliclazide into bile
   ATP [cytosol] + H2O [cytosol] + 6-alpha-OH-gliclazide [cytosol] → ADP [cytosol] + H+ [cytosol] + Pi [cytosol] + 6-alpha-OH-gliclazide [extracellular]
   Evidence: PMID 1794262 Closed in the default model.

295. oxidation of gliclazide to 6-alpha-OH-gliclazide in hepatocytes
   H+ + NADPH + O2 + Gliclazide → H2O + NADP+ + 6-alpha-OH-gliclazide  (endoplasmic reticulum)
   Evidence: PMID 18204476, 1794262, 17517049, 8825191, 3984386 Closed in the default model.

296. 6AHGLZitr
   6-alpha-OH-gliclazide [endoplasmic reticulum] → 6-alpha-OH-gliclazide [cytosol] Closed in the default model.

297. excretion of 6-alpha-OH-gliclazide into hepatic vein
   6-alpha-OH-gliclazide [cytosol] → 6-alpha-OH-gliclazide [extracellular]
   Evidence: PMID 8825191 Closed in the default model.

298. excretion of 6-beta-OH-gliclazide into bile
   ATP [cytosol] + H2O [cytosol] + 6-beta-OH-gliclazide [cytosol] → ADP [cytosol] + H+ [cytosol] + Pi [cytosol] + 6-beta-OH-gliclazide [extracellular]
   Evidence: PMID 1794262 Closed in the default model.

299. excretion of 6-beta-OH-gliclazide-glucuronide into bile
   ATP [cytosol] + H2O [cytosol] + 6-beta-OH-gliclazide-glucuronide [cytosol] → ADP [cytosol] + H+ [cytosol] + Pi [cytosol] + 6-beta-OH-gliclazide-glucuronide [extracellular]
   Evidence: PMID 1794262 Closed in the default model.

300. glucuronidation of 6-beta-OH-gliclazide-glucuronide in hepatocytes
   UDP-glucuronate + 6-beta-OH-gliclazide → H+ + UDP + 6-beta-OH-gliclazide-glucuronide  (endoplasmic reticulum)
   Evidence: PMID 3984386 Closed in the default model.

301. 6BHGLZGLCitr
   6-beta-OH-gliclazide-glucuronide [endoplasmic reticulum] → 6-beta-OH-gliclazide-glucuronide [cytosol] Closed in the default model.

302. excretion of 6-beta-OH-gliclazide-glucuronide into hepatic vein
   6-beta-OH-gliclazide-glucuronide [cytosol] → 6-beta-OH-gliclazide-glucuronide [extracellular]
   Evidence: PMID 8825191 Closed in the default model.

303. oxidation of gliclazide to 6-beta-OH-gliclazide in hepatocytes, EC 1.14.13.-, 1.14.14.1
   H+ + NADPH + O2 + Gliclazide → H2O + NADP+ + 6-beta-OH-gliclazide  (endoplasmic reticulum)
   Genes: CYP2D6 or CYP2C9 or CYP2C8 or CYP2C19
   Evidence: PMID 18204476, 1794262, 17517049, 8825191, 3984386 Closed in the default model.

304. 6BHGLZitr
   6-beta-OH-gliclazide [endoplasmic reticulum] → 6-beta-OH-gliclazide [cytosol] Closed in the default model.

305. excretion of 6-beta-OH-gliclazide into hepatic vein
   6-beta-OH-gliclazide [cytosol] → 6-beta-OH-gliclazide [extracellular]
   Evidence: PMID 8825191 Closed in the default model.

306. oxidation of 6-exomethylene simvastatin to 6-beta-hydroxy carboxy simvastatin lactone form, EC 1.14.13.-, 1.14.14.1
   NADPH + 2 O2 + 6'-exomethylene-simvastatin-lactone form → H2O2 + NADP+ + 6'-beta-carboxy-simvastatin-lactone form  (endoplasmic reticulum)
   Genes: CYP2D6 or CYP3A5 or CYP2C8 or CYP3A4
   Evidence: PMID 9321523, 9804052, 1976071, 1971563, 15998357, 9217719, 16388406 Closed in the default model.

307. efflux of 6-epipravastatin into bile
   ATP [cytosol] + H2O [cytosol] + 6-epipravastatin [cytosol] → ADP [cytosol] + H+ [cytosol] + Pi [cytosol] + 6-epipravastatin [extracellular]
   Genes: ABCC2 or ABCB11 or ABCG2
   Evidence: PMID 16714062, 17177112 Closed in the default model.

308. uptake of 6-epi-pravastatin by hepatocytes
   HCO3- [cytosol] + 6-epipravastatin [extracellular] → HCO3- [extracellular] + 6-epipravastatin [cytosol]
   Genes: SLCO1B1 or SLCO2B1
   Evidence: PMID 17177112 Closed in the default model.

309. 6-epi-pravastatin exit into portal blood
   6-epipravastatin [cytosol] → 6-epipravastatin [extracellular]
   Evidence: PMID 11192473 Closed in the default model.

310. isomerization of pravastatin to 6-epi-pravastatin in hepatocytes
   pravastatin → 6-epipravastatin  (cytosol)
   Evidence: PMID 9929499, 1680649, 11192473, 9804052 Closed in the default model.

311. oxidation of 6-exomethylene simvastatin to 6-beta-hydroxy methyl simvastatin, EC 1.14.13.-, 1.14.14.1
   H+ + H2O + NADPH + O2 + 6'-exomethylene-simvastatin-lactone form → H2O2 + NADP+ + 6'-beta-hydroxy-methyl-simvastatin-lactone form  (endoplasmic reticulum)
   Genes: CYP2D6 or CYP3A5 or CYP2C8 or CYP3A4
   Evidence: PMID 9321523, 9804052, 1976071, 1971563, 15998357, 9217719, 16388406 Closed in the default model.

312. conversion of 6-beta-hydroxy simvastatin lactone to acid form, EC 3.1.1.2
   H2O + 6'-beta-hydroxy simvastatin lactone → H+ + 6'-beta-hydroxy simvastatin acid  (cytosol)
   Genes: PON3
   Evidence: PMID 1976071, 9321523 Closed in the default model.

313. efflux of 6-beta-hydroxy simvastatin acid into bile
   ATP [cytosol] + H2O [cytosol] + 6'-beta-hydroxy simvastatin acid [cytosol] → ADP [cytosol] + H+ [cytosol] + Pi [cytosol] + 6'-beta-hydroxy simvastatin acid [extracellular] Closed in the default model.

314. oxidation of simvastatin to 6-beta-hydroxy simvastatin, EC 1.14.13.-, 1.14.14.1
   H+ + NADPH + O2 + simvastatin lactone form → H2O + NADP+ + 6'-beta-hydroxy simvastatin lactone  (endoplasmic reticulum)
   Genes: CYP2D6 or CYP3A5 or CYP2C8 or CYP3A4
   Evidence: PMID 9321523, 9804052, 1976071, 1971563, 15998357, 9217719, 16388406 Closed in the default model.

315. 6HSMVitr
   6'-beta-hydroxy simvastatin lactone [endoplasmic reticulum] → 6'-beta-hydroxy simvastatin lactone [cytosol] Closed in the default model.

316. oxidation of simvastatin to 6-exomethylene lactone form, EC 1.14.13.-, 1.14.14.1
   H+ + NADPH + O2 + simvastatin lactone form → 2 H2O + NADP+ + 6'-exomethylene-simvastatin-lactone form  (endoplasmic reticulum)
   Genes: CYP2D6 or CYP3A5 or CYP2C8 or CYP3A4
   Evidence: PMID 9321523, 9804052, 1976071, 1971563, 15998357, 9217719, 16388406 Closed in the default model.

317. oxidation of fluvastatin to 6-hydroxy-fluvastatin in hepatocytes, EC 1.14.13.-
   H+ + NADPH + O2 + fluvastatin → H2O + NADP+ + 6-hydroxy-fluvastatin  (endoplasmic reticulum)
   Genes: CYP2C9
   Evidence: PMID 10064574, 11368292, 8104114, 9804052

318. excretion of 7-alpha-OH-gliclazide into bile
   ATP [cytosol] + H2O [cytosol] + 7-alpha-OH-gliclazide [cytosol] → ADP [cytosol] + H+ [cytosol] + Pi [cytosol] + 7-alpha-OH-gliclazide [extracellular]
   Evidence: PMID 1794262 Closed in the default model.

319. oxidation of gliclazide to 7-alpha-OH-gliclazide in hepatocytes
   H+ + NADPH + O2 + Gliclazide → H2O + NADP+ + 7-alpha-OH-gliclazide  (endoplasmic reticulum)
   Evidence: PMID 18204476, 1794262, 17517049, 8825191, 3984386 Closed in the default model.

320. 7AHGLZitr
   7-alpha-OH-gliclazide [endoplasmic reticulum] → 7-alpha-OH-gliclazide [cytosol] Closed in the default model.

321. excretion of 7-alpha-OH-gliclazide into hepatic vein
   7-alpha-OH-gliclazide [cytosol] → 7-alpha-OH-gliclazide [extracellular]
   Evidence: PMID 8825191 Closed in the default model.

322. excretion of 7-beta-OH-gliclazide into bile
   ATP [cytosol] + H2O [cytosol] + 7-beta-OH-gliclazide [cytosol] → ADP [cytosol] + H+ [cytosol] + Pi [cytosol] + 7-beta-OH-gliclazide [extracellular]
   Evidence: PMID 1794262 Closed in the default model.

323. excretion of 7-beta-OH-gliclazide-glucuronide into bile
   ATP [cytosol] + H2O [cytosol] + 7-beta-OH-gliclazide-glucuronide [cytosol] → ADP [cytosol] + H+ [cytosol] + Pi [cytosol] + 7-beta-OH-gliclazide-glucuronide [extracellular]
   Evidence: PMID 1794262 Closed in the default model.

324. glucuronidation of 7-beta-OH-gliclazide-glucuronide in hepatocytes
   UDP-glucuronate + 7-beta-OH-gliclazide → H+ + UDP + 7-beta-OH-gliclazide-glucuronide  (endoplasmic reticulum)
   Evidence: PMID 3984386 Closed in the default model.

325. 7BHGLZGLCitr
   7-beta-OH-gliclazide-glucuronide [endoplasmic reticulum] → 7-beta-OH-gliclazide-glucuronide [cytosol] Closed in the default model.

326. excretion of 7-beta-OH-gliclazide-glucuronide into hepatic vein
   7-beta-OH-gliclazide-glucuronide [cytosol] → 7-beta-OH-gliclazide-glucuronide [extracellular]
   Evidence: PMID 8825191 Closed in the default model.

327. oxidation of gliclazide to 7-beta-OH-gliclazide in hepatocytes, EC 1.14.13.-, 1.14.14.1
   H+ + NADPH + O2 + Gliclazide → H2O + NADP+ + 7-beta-OH-gliclazide  (endoplasmic reticulum)
   Genes: CYP2C9 or CYP2C8 or CYP2C19
   Evidence: PMID 18204476, 1794262, 17517049, 8825191, 3984386 Closed in the default model.

328. 7BHGLZitr
   7-beta-OH-gliclazide [endoplasmic reticulum] → 7-beta-OH-gliclazide [cytosol] Closed in the default model.

329. excretion of 7-beta-OH-gliclazide into hepatic vein
   7-beta-OH-gliclazide [cytosol] → 7-beta-OH-gliclazide [extracellular]
   Evidence: PMID 8825191 Closed in the default model.

330. efflux of acetaminophen by P-gp from the enterocytes into lumen, EC 3.6.3.44
   ATP [cytosol] + H2O [cytosol] + acetaminophen/paracetamol [cytosol] → ADP [cytosol] + H+ [cytosol] + Pi [cytosol] + acetaminophen/paracetamol [extracellular]
   Genes: ABCB1
   Evidence: PMID 16930294, 20955690

331. uptake of acetaminophen by enterocytes
   acetaminophen/paracetamol [extracellular] ⇌ acetaminophen/paracetamol [cytosol]
   Evidence: PMID 8165189, 34689

332. ACMPitr
   acetaminophen/paracetamol [cytosol] → acetaminophen/paracetamol [endoplasmic reticulum] Closed in the default model.

333. glucuronidation of acetaminophen in hepatocytes, EC 2.4.1.17
   UDP-glucuronate + acetaminophen/paracetamol → H+ + UDP + Acetaminophen glucuronide  (endoplasmic reticulum)
   Genes: UGT1A6 or UGT1A9 or UGT1A1
   Evidence: PMID 11714888, 11215692 Closed in the default model.

334. ACMPGLUitr
   Acetaminophen glucuronide [endoplasmic reticulum] → Acetaminophen glucuronide [cytosol] Closed in the default model.

335. efflux of acetaminophen-glucuronide-conjugate from enterocytes into portal blood
   ATP [cytosol] + H2O [cytosol] + Acetaminophen glucuronide [cytosol] → ADP [cytosol] + H+ [cytosol] + Pi [cytosol] + Acetaminophen glucuronide [extracellular]
   Genes: ABCC3

336. uptake of acetaminophen-glucuronide-conjugate by the hepatocytes
   ATP [cytosol] + H2O [cytosol] + Acetaminophen glucuronide [extracellular] → ADP [cytosol] + H+ [cytosol] + Pi [cytosol] + Acetaminophen glucuronide [cytosol]
   Genes: ABCC3

337. NAPQIhr
   H+ + NADPH + O2 + acetaminophen/paracetamol → 2 H2O + NADP+ + NAPQI  (endoplasmic reticulum) Closed in the default model.

338. TMACMPhr
   5 H+ + 6 NADPH + O2 + SAM + NAPQI + PAPS → 5 H2O + 6 NADP+ + SAH + thiomethyl-conjugate-acetaminophen + PAP  (endoplasmic reticulum) Closed in the default model.

339. PAPitr
   PAP [endoplasmic reticulum] → PAP [cytosol] Closed in the default model.

340. glucuronidation of thiomethyl-acetaminophen conjugate in hepatocytes
   UDP-glucuronate + thiomethyl-conjugate-acetaminophen → H+ + UDP + glucuronide-thiomethyl-acetaminophen conjugate  (endoplasmic reticulum)
   Evidence: PMID 1026559 Closed in the default model.

341. formation of thiomethyl-sulphoxide-conjugate of acetaminophen in hepatocytes
   H+ + NADPH + O2 + thiomethyl-conjugate-acetaminophen → H2O + NADP+ + thiomethyl-sulphoxide-conjugate-acetaminophen  (endoplasmic reticulum)
   Evidence: PMID 11215692 Closed in the default model.

342. glucuronidation of thiomethyl-sulphoxide-conjugate of acetaminophen in hepatocytes
   UDP-glucuronate + thiomethyl-sulphoxide-conjugate-acetaminophen → H+ + UDP + thiomethyl-sulphoxide-acetaminophen-glucuronide  (endoplasmic reticulum)
   Evidence: PMID 1026559 Closed in the default model.

343. THSACMPitr
   thiomethyl-sulphoxide-conjugate-acetaminophen [endoplasmic reticulum] → thiomethyl-sulphoxide-conjugate-acetaminophen [cytosol] Closed in the default model.

344. TMACMPitr
   thiomethyl-conjugate-acetaminophen [endoplasmic reticulum] → thiomethyl-conjugate-acetaminophen [cytosol] Closed in the default model.

345. uptake of acetaminophen by the hepatocytes
   ATP [cytosol] + H2O [cytosol] + acetaminophen/paracetamol [extracellular] → ADP [cytosol] + H+ [cytosol] + Pi [cytosol] + acetaminophen/paracetamol [cytosol]
   Genes: ABCC3

346. uptake of acetaminophen-glutathione-conjugate into the enterocytes
   acetaminophen-glutathione-conjugate [extracellular] → acetaminophen-glutathione-conjugate [cytosol]
   Evidence: PMID 533560 Closed in the default model.

347. efflux of acetaminophen-glutathione-conjugate from enterocytes into portal blood
   ATP [cytosol] + H2O [cytosol] + acetaminophen-glutathione-conjugate [cytosol] → ADP [cytosol] + H+ [cytosol] + Pi [cytosol] + acetaminophen-glutathione-conjugate [extracellular]
   Genes: ABCC3

348. uptake of acetaminophen-glutathione-conjugate by the hepatocytes
   ATP [cytosol] + H2O [cytosol] + acetaminophen-glutathione-conjugate [extracellular] → ADP [cytosol] + H+ [cytosol] + Pi [cytosol] + acetaminophen-glutathione-conjugate [cytosol]
   Genes: ABCC3

349. ACMPGLUTitr
   acetaminophen-glutathione-conjugate [cytosol] → acetaminophen-glutathione-conjugate [endoplasmic reticulum] Closed in the default model.

350. ACMPGLUTTRsc
   acetaminophen-glutathione-conjugate → glutamate + cysteine-conjugate-acetaminophen + glycine  (endoplasmic reticulum) Closed in the default model.

351. GLYitr
   glycine [endoplasmic reticulum] → glycine [cytosol] Closed in the default model.

352. CYSACMPitr
   cysteine-conjugate-acetaminophen [endoplasmic reticulum] → cysteine-conjugate-acetaminophen [cytosol] Closed in the default model.

353. acetylation of cysteine-conjugate-acetaminophen in hepatocytes
   acetyl-CoA + cysteine-conjugate-acetaminophen → CoA + H+ + acetaminophen-mercapturate-conjugate/N-acetyl-cysteine-acetaminophen  (cytosol)
   Evidence: PMID 11215692 Closed in the default model.

354. efflux of acetaminophen-mercapturate-conjugate from enterocytes into portal blood
   ATP [cytosol] + H2O [cytosol] + acetaminophen-mercapturate-conjugate/N-acetyl-cysteine-acetaminophen [cytosol] → ADP [cytosol] + H+ [cytosol] + Pi [cytosol] + acetaminophen-mercapturate-conjugate/N-acetyl-cysteine-acetaminophen [extracellular]
   Genes: ABCC3

355. uptake of acetaminophen-mercapturate-conjugate by the hepatocytes
   ATP [cytosol] + H2O [cytosol] + acetaminophen-mercapturate-conjugate/N-acetyl-cysteine-acetaminophen [extracellular] → ADP [cytosol] + H+ [cytosol] + Pi [cytosol] + acetaminophen-mercapturate-conjugate/N-acetyl-cysteine-acetaminophen [cytosol]
   Genes: ABCC3

356. efflux of cysteine-conjugate-acetaminophen into hepatic vein
   ATP [cytosol] + H2O [cytosol] + cysteine-conjugate-acetaminophen [cytosol] → ADP [cytosol] + H+ [cytosol] + Pi [cytosol] + cysteine-conjugate-acetaminophen [extracellular]
   Evidence: PMID 1026559, 11215692 Closed in the default model.

357. alternative pathway for formation of AM19 from AM1 in hepatocytes, EC 1.14.13.-, 1.14.14.1
   H+ + NADPH + O2 + AM1 (cyclosporine) → H2O + NADP+ + AM19 (cyclosporine)  (endoplasmic reticulum)
   Genes: CYP3A5 or CYP3A4
   Evidence: PMID 8595701 Closed in the default model.

358. AM19CSitr
   AM19 (cyclosporine) [endoplasmic reticulum] → AM19 (cyclosporine) [cytosol] Closed in the default model.

359. efflux of AM19-cyclosporine into bile
   ATP [cytosol] + H2O [cytosol] + AM19 (cyclosporine) [cytosol] → ADP [cytosol] + H+ [cytosol] + Pi [cytosol] + AM19 (cyclosporine) [extracellular]
   Evidence: PMID 8361996, 8595701, 3276417, 1788988 Closed in the default model.

360. efflux of AM19-cyclosporine into hepatic vein
   AM19 (cyclosporine) [cytosol] → AM19 (cyclosporine) [extracellular]
   Evidence: PMID 8361996, 8595701, 3276417, 1788988 Closed in the default model.

361. oxidation of AM9 to AM19 (cyclosporine) in hepatocytes
   H+ + NADPH + O2 + AM9 (cyclosporine) → H2O + NADP+ + AM19 (cyclosporine)  (endoplasmic reticulum)
   Evidence: PMID 8361996, 2568911, 10503812 Closed in the default model.

362. demethylation of AM1A to AM1A4N in hepatocytes
   H+ + SAH + AM1A (cyclosporine) → SAM + AM1A4N (cyclosporine)  (cytosol)
   Evidence: PMID 8361996, 2568911, 10503812 Closed in the default model.

363. efflux of AM1A4N-cyclosporine into bile
   ATP [cytosol] + H2O [cytosol] + AM1A4N (cyclosporine) [cytosol] → ADP [cytosol] + H+ [cytosol] + Pi [cytosol] + AM1A4N (cyclosporine) [extracellular]
   Evidence: PMID 1788988, 8361996, 8595701, 3276417 Closed in the default model.

364. oxidation of AM1c to AM1Ac in hepatocytes (alternative mechanism)
   O2 + AM1c (cyclosporine) → H+ + H2O + AM1Ac (cyclosporine)  (endoplasmic reticulum)
   Evidence: PMID 8595701, 8361996 Closed in the default model.

365. formation of AM1A-cyclosporine in hepatocytes
   NADPH + O2 + AM1AL (cyclosporine) → H2O + NADP+ + AM1A (cyclosporine)  (endoplasmic reticulum)
   Evidence: PMID 8361996, 2568911, 10503812 Closed in the default model.

366. AM1ACSitr
   AM1A (cyclosporine) [endoplasmic reticulum] → AM1A (cyclosporine) [cytosol] Closed in the default model.

367. efflux of AM1A-cyclosporine into bile
   ATP [cytosol] + H2O [cytosol] + AM1A (cyclosporine) [cytosol] → ADP [cytosol] + H+ [cytosol] + Pi [cytosol] + AM1A (cyclosporine) [extracellular]
   Evidence: PMID 8361996, 8595701, 3276417, 1788988 Closed in the default model.

368. efflux of AM1A (cyclosporine) into portal blood
   AM1A (cyclosporine) [cytosol] → AM1A (cyclosporine) [extracellular]
   Evidence: PMID 8849485, 1389941, 8361996, 8595701 Closed in the default model.

369. formation of AM1AL-cyclosporine in hepatocytes
   NADP+ + AM1 (cyclosporine) → H+ + NADPH + AM1AL (cyclosporine)  (cytosol)
   Evidence: PMID 8361996, 2568911, 10503812 Closed in the default model.

370. efflux of AM1AL-cyclosporine into bile
   ATP [cytosol] + H2O [cytosol] + AM1AL (cyclosporine) [cytosol] → ADP [cytosol] + H+ [cytosol] + Pi [cytosol] + AM1AL (cyclosporine) [extracellular]
   Evidence: PMID 1788988, 8361996, 8595701, 3276417 Closed in the default model.

371. efflux of AM1AL (cyclosporine) into portal blood
   AM1AL (cyclosporine) [cytosol] → AM1AL (cyclosporine) [extracellular]
   Evidence: PMID 8849485, 1389941, 8361996, 8595701 Closed in the default model.

372. AM1ALCSitr
   AM1AL (cyclosporine) [cytosol] → AM1AL (cyclosporine) [endoplasmic reticulum] Closed in the default model.

373. demethylation of AM1c9 to AM1c4N9 in hepatocytes (alternative mechanism)
   H+ + SAH + AM1c9 (cyclosporine) → SAM + AM1c4N9 (cyclosporine)  (cytosol)
   Evidence: PMID 8595701, 8361996 Closed in the default model.

374. efflux of AM1c4N9-cyclosporine into bile
   ATP [cytosol] + H2O [cytosol] + AM1c4N9 (cyclosporine) [cytosol] → ADP [cytosol] + H+ [cytosol] + Pi [cytosol] + AM1c4N9 (cyclosporine) [extracellular]
   Evidence: PMID 1788988, 8361996, 8595701, 3276417 Closed in the default model.

375. oxidation of AM1c to AM1c9 in hepatocytes (alternative mechanism)
   H+ + NADPH + O2 + AM1c (cyclosporine) → H2O + NADP+ + AM1c9 (cyclosporine)  (endoplasmic reticulum)
   Evidence: PMID 8595701, 8361996 Closed in the default model.

376. AM1C9CSitr
   AM1c9 (cyclosporine) [endoplasmic reticulum] → AM1c9 (cyclosporine) [cytosol] Closed in the default model.

377. efflux of AM1c9-cyclosporine into bile
   ATP [cytosol] + H2O [cytosol] + AM1c9 (cyclosporine) [cytosol] → ADP [cytosol] + H+ [cytosol] + Pi [cytosol] + AM1c9 (cyclosporine) [extracellular]
   Evidence: PMID 8361996, 8595701, 3276417, 1788988 Closed in the default model.

378. efflux of AM1c9-cyclosporine into hepatic vein
   AM1c9 (cyclosporine) [cytosol] → AM1c9 (cyclosporine) [extracellular]
   Evidence: PMID 8361996, 8595701, 3276417, 1788988 Closed in the default model.

379. oxidation of cyclosporine to AM1c in hepatocytes
   H+ + NADPH + O2 + cyclosporine → H2O + NADP+ + AM1c (cyclosporine)  (endoplasmic reticulum)
   Evidence: PMID 8361996, 2568911, 10503812 Closed in the default model.

380. glucuronidation of AM1c in hepatocytes
   UDP-glucuronate + AM1c (cyclosporine) → H+ + UDP + AM1c-glucuronide (cyclosporine)  (endoplasmic reticulum)
   Evidence: PMID 8361996 Closed in the default model.

381. AM1CCSitr
   AM1c (cyclosporine) [endoplasmic reticulum] → AM1c (cyclosporine) [cytosol] Closed in the default model.

382. efflux of AM1c-cyclosporine into bile
   ATP [cytosol] + H2O [cytosol] + AM1c (cyclosporine) [cytosol] → ADP [cytosol] + H+ [cytosol] + Pi [cytosol] + AM1c (cyclosporine) [extracellular]
   Evidence: PMID 8361996, 8595701, 3276417, 1788988 Closed in the default model.

383. efflux of AM1c-cyclosporine into hepatic vein
   AM1c (cyclosporine) [cytosol] → AM1c (cyclosporine) [extracellular]
   Evidence: PMID 8361996, 8595701, 3276417, 1788988 Closed in the default model.

384. oxidation of cyclosporine to AM1 in hepatocytes, EC 1.14.13.-, 1.14.14.1
   H+ + NADPH + O2 + cyclosporine → H2O + NADP+ + AM1 (cyclosporine)  (endoplasmic reticulum)
   Genes: CYP3A5 or CYP3A4
   Evidence: PMID 8361996, 2568911, 10503812 Closed in the default model.

385. AM1CSAitr
   AM1 (cyclosporine) [endoplasmic reticulum] → AM1 (cyclosporine) [cytosol] Closed in the default model.

386. efflux of AM1 (cyclosporine) into portal blood
   AM1 (cyclosporine) [cytosol] → AM1 (cyclosporine) [extracellular]
   Evidence: PMID 8849485, 1389941, 8361996, 8595701 Closed in the default model.

387. efflux of AM1-cyclosporine into bile
   ATP [cytosol] + H2O [cytosol] + AM1 (cyclosporine) [cytosol] → ADP [cytosol] + H+ [cytosol] + Pi [cytosol] + AM1 (cyclosporine) [extracellular]
   Evidence: PMID 8361996, 8595701, 3276417, 1788988 Closed in the default model.

388. demethylation of AM9 to AM4N9 in hepatocytes
   H+ + SAH + AM9 (cyclosporine) → SAM + AM4N9 (cyclosporine)  (cytosol)
   Evidence: PMID 8361996, 2568911, 10503812 Closed in the default model.

389. efflux of AM4N9-cyclosporine into hepatic vein
   AM4N9 (cyclosporine) [cytosol] → AM4N9 (cyclosporine) [extracellular]
   Evidence: PMID 8361996, 8595701, 3276417, 1788988 Closed in the default model.

390. efflux of AM4N9-cyclosporine into bile
   ATP [cytosol] + H2O [cytosol] + AM4N9 (cyclosporine) [cytosol] → ADP [cytosol] + H+ [cytosol] + Pi [cytosol] + AM4N9 (cyclosporine) [extracellular]
   Evidence: PMID 8361996, 8595701, 3276417, 1788988 Closed in the default model.

391. oxidation of AM4N to AM4N9 in hepatocytes
   H+ + NADPH + O2 + AM4N (cyclosporine) → H2O + NADP+ + AM4N9 (cyclosporine)  (endoplasmic reticulum)
   Evidence: PMID 8361996, 2568911, 10503812 Closed in the default model.

392. AM4N9CSitr
   AM4N9 (cyclosporine) [endoplasmic reticulum] → AM4N9 (cyclosporine) [cytosol] Closed in the default model.

393. demethylation of cyclosporine to AM4N in hepatocytes
   H+ + SAH + cyclosporine → SAM + AM4N (cyclosporine)  (cytosol)
   Evidence: PMID 8361996, 2568911, 10503812 Closed in the default model.

394. efflux of AM4N-cyclosporine into bile
   ATP [cytosol] + H2O [cytosol] + AM4N (cyclosporine) [cytosol] → ADP [cytosol] + H+ [cytosol] + Pi [cytosol] + AM4N (cyclosporine) [extracellular]
   Evidence: PMID 8361996, 8595701, 3276417, 1788988 Closed in the default model.

395. efflux of AM4N (cyclosporine) into portal blood
   AM4N (cyclosporine) [cytosol] → AM4N (cyclosporine) [extracellular]
   Evidence: PMID 8849485, 1389941, 8361996, 8595701 Closed in the default model.

396. AM4NCSitr
   AM4N (cyclosporine) [cytosol] → AM4N (cyclosporine) [endoplasmic reticulum] Closed in the default model.

397. oxidation of cyclosporine to AM9 in hepatocytes, EC 1.14.13.-, 1.14.14.1
   H+ + NADPH + O2 + cyclosporine → H2O + NADP+ + AM9 (cyclosporine)  (endoplasmic reticulum)
   Genes: CYP3A5 or CYP3A4
   Evidence: PMID 8361996, 2568911, 10503812 Closed in the default model.

398. AM9CSAitr
   AM9 (cyclosporine) [endoplasmic reticulum] → AM9 (cyclosporine) [cytosol] Closed in the default model.

399. efflux of AM9-cyclosporine into bile
   ATP [cytosol] + H2O [cytosol] + AM9 (cyclosporine) [cytosol] → ADP [cytosol] + H+ [cytosol] + Pi [cytosol] + AM9 (cyclosporine) [extracellular]
   Evidence: PMID 8361996, 8595701, 3276417, 1788988 Closed in the default model.

400. efflux of AM9 (cyclosporine) into portal blood
   AM9 (cyclosporine) [cytosol] → AM9 (cyclosporine) [extracellular]
   Evidence: PMID 8849485, 1389941, 8361996, 8595701 Closed in the default model.

401. uptake of atorvastatin by enterocytes by MCT1
   H+ [extracellular] + atorvastatin-acid [extracellular] ⇌ H+ [cytosol] + atorvastatin-acid [cytosol]
   Genes: SLC16A1
   Evidence: PMID 10751037, 14695265, 9639576

402. efflux of atorvastatin acid by P-gp from the enterocytes into lumen, EC 3.6.3.44
   ATP [cytosol] + H2O [cytosol] + atorvastatin-acid [cytosol] → ADP [cytosol] + H+ [cytosol] + Pi [cytosol] + atorvastatin-acid [extracellular]
   Genes: ABCB1
   Evidence: PMID 10751037, 15616150

403. uptake of atorvastatin by enterocytes
   HCO3- [cytosol] + atorvastatin-acid [extracellular] → HCO3- [extracellular] + atorvastatin-acid [cytosol]
   Genes: SLCO2B1 Closed in the default model.

404. lactonization of atorvastatin in hepatocytes
   ATP + atorvastatin-acid → AMP + PPi + atorvastatin-lactone  (cytosol)
   Evidence: PMID 11038166, 14531725, 11950779 Closed in the default model.

405. conversion of lactone to acid form of atorvastatin in hepatocytes, EC 3.1.1.2
   H2O + atorvastatin-lactone → H+ + atorvastatin-acid  (cytosol)
   Genes: PON3
   Evidence: PMID 11038166, 14531725, 11950779 Closed in the default model.

406. ATVACIDitr
   atorvastatin-acid [cytosol] → atorvastatin-acid [endoplasmic reticulum] Closed in the default model.

407. glucuronidation of atorvastatin to atorvastatin acyl glucuronide (G2) in hepatocytes, EC 2.4.1.17
   UDP-glucuronate + atorvastatin-acid → UDP + atorvastatin-acyl-glucuronide / G2  (endoplasmic reticulum)
   Genes: UGT2B7 or UGT1A1 or UGT1A8 or UGT1A3 or UGT1A4
   Evidence: PMID 17470524 Closed in the default model.

408. spontaneous conversion of glucuronide (G2) to lactone form of atorvastatin
   atorvastatin-acyl-glucuronide / G2 → glucuronate + atorvastatin-lactone  (endoplasmic reticulum)
   Evidence: PMID 17470524 Closed in the default model.

409. glucuronidation of atorvastatin lactone to atorvastain lactone ether glucuronide (G3) in hepatocytes, EC 2.4.1.17
   UDP-glucuronate + atorvastatin-lactone → H+ + UDP + atorvastatin-lactone-ether-glucuronide / G3  (endoplasmic reticulum)
   Genes: UGT2B7 or UGT1A1 or UGT1A8 or UGT1A3 or UGT1A4
   Evidence: PMID 17470524 Closed in the default model.

410. spontaneous conversion of atorvastain lactone ether glucuronide (G3) to atorvastatin-lactone in hepatocytes
   H2O + atorvastatin-lactone-ether-glucuronide / G3 → glucuronate + atorvastatin-lactone  (endoplasmic reticulum)
   Evidence: PMID 17470524 Closed in the default model.

411. glucuronidation of atorvastatin to atorvastatin ether glucuronide (G1) in hepatocytes, EC 2.4.1.17
   2 UDP-glucuronate + atorvastatin-acid → 2 H+ + 2 UDP + atorvastatin-ether-glucuronide -G1  (endoplasmic reticulum)
   Genes: UGT1A9 or UGT1A3 or UGT1A4
   Evidence: PMID 17470524 Closed in the default model.

412. spontaneous conversion of atorvastatin ether glucuronide (G1) to atorvastatin-acid
   2 H2O + atorvastatin-ether-glucuronide -G1 → 2 glucuronate + atorvastatin-acid  (endoplasmic reticulum)
   Evidence: PMID 17470524 Closed in the default model.

413. passive diffusion of atorvastatin lactone into hepatocytes
   atorvastatin-lactone [extracellular] ⇌ atorvastatin-lactone [cytosol]
   Evidence: PMID 21710988, 14531725

414. efflux of atorvastatin lactone by P-gp from the enterocytes into lumen, EC 3.6.3.44
   ATP [cytosol] + H2O [cytosol] + atorvastatin-lactone [cytosol] → ADP [cytosol] + H+ [cytosol] + Pi [cytosol] + atorvastatin-lactone [extracellular]
   Genes: ABCB1
   Evidence: PMID 15616150

415. uptake of atorvastatin-lactone into hepatocytes
   HCO3- [cytosol] + atorvastatin-lactone [extracellular] → HCO3- [extracellular] + atorvastatin-lactone [cytosol]
   Genes: SLCO1B1 or SLCO2B1 Closed in the default model.

416. ATVLACitr
   atorvastatin-lactone [cytosol] → atorvastatin-lactone [endoplasmic reticulum] Closed in the default model.

417. passive diffusion of atorvastatin into enterocytes
   atorvastatin-acid [extracellular] → atorvastatin-acid [cytosol]
   Evidence: PMID 21710988, 14531725 Closed in the default model.

418. excretion of carboxy-gliclazide into bile
   ATP [cytosol] + H2O [cytosol] + carboxy-gliclazide [cytosol] → ADP [cytosol] + H+ [cytosol] + Pi [cytosol] + carboxy-gliclazide [extracellular]
   Evidence: PMID 1794262 Closed in the default model.

419. oxidation of methyl-hydroxy-gliclazide to carboxy-gliclazide in hepatocytes
   O2 + Methyl-hydroxy-gliclazide → H+ + H2O + carboxy-gliclazide  (endoplasmic reticulum)
   Evidence: PMID 18204476, 1794262, 17517049, 8825191, 3984386 Closed in the default model.

420. CRGLZitr
   carboxy-gliclazide [endoplasmic reticulum] → carboxy-gliclazide [cytosol] Closed in the default model.

421. excretion of carboxy-gliclazide into hepatic vein
   carboxy-gliclazide [cytosol] → carboxy-gliclazide [extracellular]
   Evidence: PMID 8825191 Closed in the default model.